adenine and adenosine salvage III in an organism or community that the file does not name
Subsystem of MAGs_co_1157 (ParkinsonLab/ChickenGIT_modeling), a genome-scale metabolic model of an organism or community that the file does not name. It holds 3 reactions and 1 gene.

1. Deoxyguanosine:orthophosphate ribosyltransferase, EC 2.4.2.2, 2.4.2.4
   Phosphate + Deoxyguanosine <=> deoxyribose-1-phosphate + Guanine  (cytosol)
   Genes: MAGs_co_1157_fna11_34137_35429
   KEGG R01969; MetaNetX MNXR103346

2. deoxyuridine:orthophosphate 2-deoxy-D-ribosyltransferase, EC 2.4.2.2, 2.4.2.4
   Phosphate + Deoxyuridine <=> Uracil + deoxyribose-1-phosphate  (cytosol)
   Genes: MAGs_co_1157_fna11_34137_35429
   KEGG R02484; MetaNetX MNXR97818

3. Deoxyinosine:orthophosphate ribosyltransferase, EC 2.4.2.2, 2.4.2.4
   Phosphate + Deoxyinosine <=> HYXN + deoxyribose-1-phosphate  (cytosol)
   Genes: MAGs_co_1157_fna11_34137_35429
   KEGG R02748; MetaNetX MNXR103348